A KEGG organism pathway
Organism: Limnohabitans sp. 103DPR2 (Prokaryotes > Bacteria > Betaproteobacteria > Limnohabitans)
Projected from a reference pathway through KEGG orthologs, so not all of it need apply to this organism.

## Reaction sequence 1
(1) L-Aspartate => 4-Phospho-L-aspartate. ATP + L-Aspartate <=> ADP + 4-Phospho-L-aspartate (R00480, EC 2.7.2.4). Catalysed by aspartate kinase: lysC (L103DPR2_02211).
(2) 4-Phospho-L-aspartate => L-Aspartate 4-semialdehyde. L-Aspartate 4-semialdehyde + Orthophosphate + NADP+ <=> 4-Phospho-L-aspartate + NADPH + H+ (R02291, EC 1.2.1.11). Catalysed by aspartate-semialdehyde dehydrogenase: asd (L103DPR2_02409).
(3) L-Aspartate 4-semialdehyde <=> L-Homoserine. L-Homoserine + NAD+ <=> L-Aspartate 4-semialdehyde + NADH + H+ (R01773, EC 1.1.1.3). Catalysed by homoserine dehydrogenase: hom (L103DPR2_02021). Alternatively: L-Homoserine + NADP+ <=> L-Aspartate 4-semialdehyde + NADPH + H+ (R01775, EC 1.1.1.3). Catalysed by homoserine dehydrogenase: hom.
(4) L-Homoserine => O-Phospho-L-homoserine. ATP + L-Homoserine <=> ADP + O-Phospho-L-homoserine (R01771, EC 2.7.1.39). Catalysed by homoserine kinase type II: thrB (L103DPR2_01186).
(5) O-Phospho-L-homoserine => L-Threonine. O-Phospho-L-homoserine + H2O <=> L-Threonine + Orthophosphate (R01466, EC 4.2.3.1). Catalysed by threonine synthase: thrC (L103DPR2_02020).

## Reaction sequence 2
(1) 3-Phospho-D-glycerate <=> 3-Phosphonooxypyruvate. 3-Phospho-D-glycerate + NAD+ <=> 3-Phosphonooxypyruvate + NADH + H+ (R01513, EC 1.1.1.95). Catalysed by D-3-phosphoglycerate dehydrogenase / 2-oxoglutarate reductase: serA (L103DPR2_01025), L103DPR2_01873.
(2) 3-Phosphonooxypyruvate <=> O-Phospho-L-serine. O-Phospho-L-serine + 2-Oxoglutarate <=> 3-Phosphonooxypyruvate + L-Glutamate (R04173, EC 2.6.1.52). Catalysed by phosphoserine aminotransferase: serC (L103DPR2_01278).
(3) O-Phospho-L-serine => L-Serine. O-Phospho-L-serine + H2O <=> L-Serine + Orthophosphate (R00582, EC 3.1.3.3). Catalysed by phosphoserine phosphatase: serB (L103DPR2_02081).

## Reaction sequence 3
(1) Glycine + Lipoylprotein <=> [Protein]-S8-aminomethyldihydrolipoyllysine + CO2 (R03425, EC 1.4.4.2). Catalysed by glycine cleavage system P protein (glycine dehydrogenase): gcvP (L103DPR2_02258).
(2) [Protein]-S8-aminomethyldihydrolipoyllysine + Tetrahydrofolate <=> Dihydrolipoylprotein + 5,10-Methylenetetrahydrofolate + Ammonia (R04125, EC 2.1.2.10). Catalysed by glycine cleavage system T protein (aminomethyltransferase): gcvT (L103DPR2_02256).
(3) Dihydrolipoylprotein => Lipoylprotein. Dihydrolipoylprotein + NAD+ <=> Lipoylprotein + NADH + H+ (R03815, EC 1.8.1.4). Catalysed by dihydrolipoyl dehydrogenase: lpd (L103DPR2_01845), lpdA (L103DPR2_01851).
(4) From the substrate of step 2: Glycine + Tetrahydrofolate => Ammonia + 5,10-Methylenetetrahydrofolate. Glycine + Tetrahydrofolate + NAD+ <=> 5,10-Methylenetetrahydrofolate + Ammonia + CO2 + NADH + H+ (R01221, EC 1.4.1.27). Catalysed by glycine cleavage system P protein (glycine dehydrogenase): gcvP; dihydrolipoyl dehydrogenase: lpd, lpdA; glycine cleavage system T protein (aminomethyltransferase): gcvT; glycine cleavage system H protein: gcvH (L103DPR2_02257).

## Further reactions
- Glycine <=> L-Serine. 5,10-Methylenetetrahydrofolate + Glycine + H2O <=> Tetrahydrofolate + L-Serine (R00945, EC 2.1.2.1). Catalysed by glycine hydroxymethyltransferase: glyA2 (L103DPR2_02222).
- L-Serine => Pyruvate. L-Serine <=> Pyruvate + Ammonia (R00220, EC 4.3.1.17, 4.3.1.19). Catalysed by L-serine dehydratase: sdaA (L103DPR2_02649); threonine dehydratase: ilvA (L103DPR2_00662).
- L-Threonine <=> Glycine. L-Threonine <=> Glycine + Acetaldehyde (R00751, EC 4.1.2.48). Catalysed by threonine aldolase: ltaA (L103DPR2_00488).
- Glycine <=> Glyoxylate. Glycine + 2-Oxoglutarate <=> Glyoxylate + L-Glutamate (R00372, EC 2.6.1.44). Catalysed by alanine-glyoxylate transaminase / serine-glyoxylate transaminase / serine-pyruvate transaminase: L103DPR2_01971.
- Glycine <=> L-Allothreonine. L-Allothreonine <=> Glycine + Acetaldehyde (R06171, EC 4.1.2.48). Catalysed by threonine aldolase: ltaA.
- L-Threonine => 2-Oxobutanoate. L-Threonine <=> 2-Oxobutanoate + Ammonia (R00996, EC 4.3.1.19). Catalysed by threonine dehydratase: ilvA.
- L-Serine <=> Hydroxypyruvate. L-Serine + Pyruvate <=> Hydroxypyruvate + L-Alanine (R00585, EC 2.6.1.51). Catalysed by alanine-glyoxylate transaminase / serine-glyoxylate transaminase / serine-pyruvate transaminase: L103DPR2_01971.
- L-Serine <=> Glycine. L-Serine + Glyoxylate <=> Hydroxypyruvate + Glycine (R00588, EC 2.6.1.45). Catalysed by alanine-glyoxylate transaminase / serine-glyoxylate transaminase / serine-pyruvate transaminase: L103DPR2_01971.
- L-Serine => Phosphatidylserine. CDP-diacylglycerol + L-Serine <=> CMP + Phosphatidylserine (R01800, EC 2.7.8.8). Catalysed by CDP-diacylglycerol---serine O-phosphatidyltransferase: L103DPR2_01565.
- L-Serine => L-Tryptophan. L-Serine + Indoleglycerol phosphate <=> L-Tryptophan + D-Glyceraldehyde 3-phosphate + H2O (R02722, EC 4.2.1.20). Catalysed by tryptophan synthase alpha chain: trpA (L103DPR2_02414); tryptophan synthase beta chain: trpB (L103DPR2_02413).
- D-Glycerate <=> Hydroxypyruvate. D-Glycerate + NAD+ <=> Hydroxypyruvate + NADH + H+ (R01388, EC 1.1.1.81). Catalysed by glyoxylate/hydroxypyruvate/2-ketogluconate reductase: ghrB_2 (L103DPR2_02136); glyoxylate/hydroxypyruvate reductase: ghrA (L103DPR2_00021).
- D-Glycerate <=> Hydroxypyruvate. D-Glycerate + NADP+ <=> Hydroxypyruvate + NADPH + H+ (R01392, EC 1.1.1.79, 1.1.1.81). Catalysed by glyoxylate/hydroxypyruvate/2-ketogluconate reductase: ghrB_2; glyoxylate/hydroxypyruvate reductase: ghrA.
- D-Glycerate => 2-Phospho-D-glycerate. D-Glycerate + ATP <=> 2-Phospho-D-glycerate + ADP (R08572, EC 2.7.1.165). Catalysed by glycerate 2-kinase: ttuD (L103DPR2_01162).
- 2-Phospho-D-glycerate <=> 3-Phospho-D-glycerate (R01518, EC 5.4.2.11). Catalysed by 2,3-bisphosphoglycerate-dependent phosphoglycerate mutase: gpmA (L103DPR2_00817); 2,3-bisphosphoglycerate-dependent phosphoglycerate mutase: pspA (L103DPR2_02799).

The pathway described above: Glycine, serine and threonine metabolism - Limnohabitans sp. 103DPR2
KEGG pathway lim00260
Class: Metabolism > Amino acid metabolism

## Modules complete in this genome
- Serine biosynthesis, glycerate-3P => serine (M00020)
- Threonine biosynthesis, aspartate => homoserine => threonine (M00018)
- Glycine cleavage system (M00621)
